Metabolic pathways - Cutibacterium acnes hdn-1 (part 6 of 6)
KEGG pathway pacn01100
Organism: Cutibacterium acnes hdn-1 (Prokaryotes > Bacteria > Actinomycetota > Cutibacterium)
Genes are placed on KEGG's reference pathway by orthology. The organism may not use every step.
Only part of this genome's gene assignments is listed here.

Further reactions
4-Amino-5-aminomethyl-2-methylpyrimidine <=> 4-Amino-5-hydroxymethyl-2-methylpyrimidine. 4-Amino-5-aminomethyl-2-methylpyrimidine + H2O <=> 4-Amino-5-hydroxymethyl-2-methylpyrimidine + Ammonia (R09993, EC 3.5.99.2). Catalysed by thiaminase (transcriptional activator TenA): TIA1EST1_07570.
Thymine <=> Thymidine. Thymidine + Orthophosphate <=> Thymine + 2-Deoxy-D-ribose 1-phosphate (R01570, EC 2.4.2.4). Catalysed by thymidine phosphorylase: TIA1EST1_06820.
Thymidine <=> dTMP. ATP + Thymidine <=> ADP + dTMP (R01567, EC 2.7.1.21). Catalysed by thymidine kinase: TIA1EST1_05150.
Thymidine <=> dTMP. dTMP + H2O <=> Thymidine + Orthophosphate (R01569, EC 3.1.3.5). Catalysed by 5'-nucleotidase: TIA1EST1_09635.
7,8-Diaminononanoate <=> 8-Amino-7-(carboxyamino)nonanoate. 7,8-Diaminononanoate + CO2 <=> 8-Amino-7-(carboxyamino)nonanoate (R12933, EC 6.3.3.3). Catalysed by dethiobiotin synthetase: TIA1EST1_04760.
Biotin <=> Biotinyl-5'-AMP. ATP + Biotin <=> Diphosphate + Biotinyl-5'-AMP (R01074, EC 6.3.4.15). Catalysed by BirA family transcriptional regulator, biotin operon repressor / biotin---[acetyl-CoA-carboxylase] ligase: TIA1EST1_08420.
Biotinyl-5'-AMP <=> Holo-[carboxylase]. Biotinyl-5'-AMP + Apo-[carboxylase] <=> AMP + Holo-[carboxylase] (R05145, EC 6.3.4.15). Catalysed by BirA family transcriptional regulator, biotin operon repressor / biotin---[acetyl-CoA-carboxylase] ligase: TIA1EST1_08420.
ADP-glucose <=> alpha-Maltose 1-phosphate. ADP-glucose + D-Glucose 1-phosphate <=> ADP + alpha-Maltose 1-phosphate (R11530, EC 2.4.1.342). Catalysed by alpha-maltose-1-phosphate synthase: TIA1EST1_03215.
alpha-Maltose 1-phosphate <=> Amylose. alpha-Maltose 1-phosphate + Amylose(n) <=> Orthophosphate + Amylose(n+2) (R09994, EC 2.4.99.16). Catalysed by starch synthase (maltosyl-transferring): TIA1EST1_05490.
Starch <=> Dextrin. Starch <=> Dextrin + Maltose (R02112, EC 3.2.1.1, 3.2.1.133). Catalysed by cyclomaltodextrinase / maltogenic alpha-amylase / neopullulanase: TIA1EST1_03010; maltose alpha-D-glucosyltransferase / alpha-amylase: TIA1EST1_05485.
Cyclomaltodextrin <=> Maltodextrin. Cyclomaltodextrin + H2O <=> Maltodextrin (R03122, EC 3.2.1.54). Catalysed by cyclomaltodextrinase / maltogenic alpha-amylase / neopullulanase: TIA1EST1_03010.
Maltodextrin <=> Maltose. Maltodextrin + H2O <=> Maltose (R11262, EC 3.2.1.1, 3.2.1.133). Catalysed by cyclomaltodextrinase / maltogenic alpha-amylase / neopullulanase: TIA1EST1_03010; maltose alpha-D-glucosyltransferase / alpha-amylase: TIA1EST1_05485.
Maltose <=> D-Glucose. Maltose + H2O <=> 2 D-Glucose (R00028, EC 3.2.1.20). Catalysed by alpha-glucosidase: TIA1EST1_07980, TIA1EST1_11500.
Maltose <=> alpha,alpha-Trehalose (R01557, EC 5.4.99.16). Catalysed by maltose alpha-D-glucosyltransferase / alpha-amylase: TIA1EST1_05485.
Maltose <=> D-Glucose. Amylose + n D-Glucose <=> n Maltose (R05196, EC 2.4.1.25). Catalysed by 4-alpha-glucanotransferase: TIA1EST1_08300.
Maltose <=> alpha-Maltose 1-phosphate. ATP + Maltose <=> ADP + alpha-Maltose 1-phosphate (R09945, EC 2.7.1.175). Catalysed by maltokinase: TIA1EST1_05480.
Tetrahydrobiopterin <=> 7,8-Dihydrobiopterin. Tetrahydrobiopterin + NADP+ <=> 7,8-Dihydrobiopterin + NADPH + H+ (R11765, EC 1.5.1.3). Catalysed by dihydrofolate reductase: TIA1EST1_08240.
Galactosylceramide <=> GM4. Galactosylceramide + N-Acetylneuraminate <=> GM4 + H2O (R04018, EC 3.2.1.18). Catalysed by sialidase-1: TIA1EST1_03440, TIA1EST1_03445, TIA1EST1_07805.
L-Ribulose 5-phosphate <=> L-Ribulose. ATP + L-Ribulose <=> ADP + L-Ribulose 5-phosphate (R02439, EC 2.7.1.16). Catalysed by L-ribulokinase: TIA1EST1_11425.
Molybdoenzyme molybdenum cofactor <=> Guanylyl molybdenum cofactor. Molybdoenzyme molybdenum cofactor + GTP <=> Guanylyl molybdenum cofactor + Diphosphate (R11581, EC 2.7.7.77). Catalysed by molybdenum cofactor guanylyltransferase: TIA1EST1_02565.
5-Oxoproline <=> L-Glutamate. ATP + 5-Oxoproline + 2 H2O <=> ADP + Orthophosphate + L-Glutamate (R00251, EC 3.5.2.9). Catalysed by 5-oxoprolinase (ATP-hydrolysing) subunit A: TIA1EST1_01430.
D-Tagatose 6-phosphate <=> D-Tagatose 1,6-bisphosphate. D-Tagatose 6-phosphate + ATP <=> D-Tagatose 1,6-bisphosphate + ADP (R03236, EC 2.7.1.11). Catalysed by 6-phosphofructokinase 1: TIA1EST1_11175; 6-phosphofructokinase 2: TIA1EST1_00725; ATP-dependent phosphofructokinase / diphosphate-dependent phosphofructokinase: TIA1EST1_00460.
D-Tagatose 6-phosphate <=> D-Tagatose 1,6-bisphosphate. CTP + D-Tagatose 6-phosphate <=> CDP + D-Tagatose 1,6-bisphosphate (R03237, EC 2.7.1.11). Catalysed by 6-phosphofructokinase 1: TIA1EST1_11175; 6-phosphofructokinase 2: TIA1EST1_00725.
D-Tagatose 6-phosphate <=> D-Tagatose 1,6-bisphosphate. UTP + D-Tagatose 6-phosphate <=> UDP + D-Tagatose 1,6-bisphosphate (R03238, EC 2.7.1.11). Catalysed by 6-phosphofructokinase 1: TIA1EST1_11175; 6-phosphofructokinase 2: TIA1EST1_00725.
D-Tagatose 6-phosphate <=> D-Tagatose 1,6-bisphosphate. ITP + D-Tagatose 6-phosphate <=> IDP + D-Tagatose 1,6-bisphosphate (R03239, EC 2.7.1.11). Catalysed by 6-phosphofructokinase 1: TIA1EST1_11175; 6-phosphofructokinase 2: TIA1EST1_00725.
Glycerone <=> Glycerone phosphate. Phosphoenolpyruvate + Glycerone <=> Pyruvate + Glycerone phosphate (R01012, EC 2.7.1.121). Catalysed by phosphoenolpyruvate---glycerone phosphotransferase subunit DhaK: TIA1EST1_09600; phosphoenolpyruvate---glycerone phosphotransferase subunit DhaL: TIA1EST1_09605; phosphoenolpyruvate---glycerone phosphotransferase subunit DhaM: TIA1EST1_09610.
L-Glutamate 5-semialdehyde <=> L-Glutamate. L-Glutamate 5-semialdehyde + NAD+ + H2O <=> L-Glutamate + NADH + H+ (R00245, EC 1.2.1.88). Catalysed by RHH-type transcriptional regulator, proline utilization regulon repressor / proline dehydrogenase / delta 1-pyrroline-5-carboxylate dehydrogenase: TIA1EST1_03130.
Galactitol <=> Galactitol 1-phosphate. Galactitol + Protein N(pi)-phospho-L-histidine <=> Galactitol 1-phosphate + Protein histidine (R05570, EC 2.7.1.200). Catalysed by galactitol PTS system EIIA component: TIA1EST1_00105, TIA1EST1_01830; galactitol PTS system EIIB component: TIA1EST1_00115, TIA1EST1_01785, TIA1EST1_01835; galactitol PTS system EIIC component: TIA1EST1_00110.
Arabinan <=> L-Arabinose. Arabinan + H2O <=> Arabinan + L-Arabinose (R01762, EC 3.2.1.55). Catalysed by alpha-L-arabinofuranosidase: TIA1EST1_11385.
Lactose <=> alpha-D-Glucose + D-Galactose. Lactose + H2O <=> alpha-D-Glucose + D-Galactose (R01678, EC 3.2.1.23). Catalysed by beta-galactosidase: TIA1EST1_08395.
sn-Glycerol 3-phosphate <=> Glycerol. sn-Glycerol 3-phosphate + H2O <=> Glycerol + Orthophosphate (R00841, EC 3.1.3.21). Catalysed by glycerol-1-phosphatase: TIA1EST1_06985.
sn-Glycerol 3-phosphate <=> Glycerol. ATP + Glycerol <=> ADP + sn-Glycerol 3-phosphate (R00847, EC 2.7.1.30). Catalysed by glycerol kinase: glpK (TIA1EST1_11365).
sn-Glycerol 3-phosphate <=> Glycerone phosphate. sn-Glycerol 3-phosphate + FAD <=> Glycerone phosphate + FADH2 (R00848, EC 1.1.5.3). Catalysed by glycerol-3-phosphate dehydrogenase: TIA1EST1_11095; glycerol-3-phosphate dehydrogenase subunit B: TIA1EST1_11090.
N-Acetyl-D-glucosamine 6-phosphate <=> D-Glucosamine 6-phosphate. N-Acetyl-D-glucosamine 6-phosphate + H2O <=> D-Glucosamine 6-phosphate + Acetate (R02059, EC 3.5.1.25). Catalysed by N-acetylglucosamine-6-phosphate deacetylase: TIA1EST1_02410.
N-Acetyl-D-glucosamine 6-phosphate <=> N-Acetyl-D-mannosamine 6-phosphate (R02087, EC 5.1.3.9). Catalysed by N-acylglucosamine-6-phosphate 2-epimerase: TIA1EST1_09860.
N-Acetyl-D-glucosamine 6-phosphate <=> N-Acetylmuramic acid 6-phosphate. (R)-Lactate + N-Acetyl-D-glucosamine 6-phosphate <=> N-Acetylmuramic acid 6-phosphate + H2O (R08555, EC 4.2.1.126). Catalysed by N-acetylmuramic acid 6-phosphate etherase: TIA1EST1_05620.
Globotriaosylceramide <=> Globoside. H2O + Globoside <=> N-Acetyl-D-galactosamine + Globotriaosylceramide (R05963, EC 3.2.1.52). Catalysed by hexosaminidase: TIA1EST1_00320.
GM3 <=> GM2. GM2 + H2O <=> GM3 + N-Acetyl-D-galactosamine (R06004, EC 3.2.1.52). Catalysed by hexosaminidase: TIA1EST1_00320.
CDP-diacylglycerol <=> Phosphatidylglycerophosphate. CDP-diacylglycerol + sn-Glycerol 3-phosphate <=> CMP + Phosphatidylglycerophosphate (R01801, EC 2.7.8.5). Catalysed by CDP-diacylglycerol---glycerol-3-phosphate 3-phosphatidyltransferase: TIA1EST1_04945.
CDP-diacylglycerol + Phosphatidylglycerol <=> Cardiolipin. Phosphatidylglycerol + CDP-diacylglycerol <=> Cardiolipin + CMP (R02030, EC 2.7.8.41). Catalysed by cardiolipin synthase (CMP-forming): TIA1EST1_05320.
D-Glucose 6-phosphate <=> D-Glucose. ATP + D-Glucose <=> ADP + D-Glucose 6-phosphate (R00299, EC 2.7.1.2). Catalysed by glucokinase: TIA1EST1_03655.
D-Glucose 6-phosphate <=> D-Fructose 6-phosphate (R00771, EC 5.3.1.9). Catalysed by glucose-6-phosphate isomerase: TIA1EST1_10440.
D-Ornithine <=> (2R,4S)-2,4-Diaminopentanoate (R02461, EC 5.4.3.5). Catalysed by D-ornithine 4,5-aminomutase subunit beta: TIA1EST1_11250; D-ornithine 4,5-aminomutase subunit alpha: TIA1EST1_11245.
(2R,4S)-2,4-Diaminopentanoate <=> 2-Amino-4-oxopentanoic acid. (2R,4S)-2,4-Diaminopentanoate + H2O + NAD+ <=> 2-Amino-4-oxopentanoic acid + Ammonia + NADH + H+ (R04200, EC 1.4.1.12, 1.4.1.26). Catalysed by 2,4-diaminopentanoate dehydrogenase: TIA1EST1_11230.
(2R,4S)-2,4-Diaminopentanoate <=> 2-Amino-4-oxopentanoic acid. (2R,4S)-2,4-Diaminopentanoate + NADP+ + H2O <=> 2-Amino-4-oxopentanoic acid + NADPH + Ammonia + H+ (R04201, EC 1.4.1.12). Catalysed by 2,4-diaminopentanoate dehydrogenase: TIA1EST1_11230.
Lactosylceramide <=> Glucosylceramide. Lactosylceramide + H2O <=> Glucosylceramide + D-Galactose (R03355, EC 3.2.1.23). Catalysed by beta-galactosidase: TIA1EST1_08395.
Lactosylceramide sulfate <=> Gangliotriaosylceramide-II3 sulfate. Gangliotriaosylceramide-II3 sulfate + H2O <=> Lactosylceramide sulfate + N-Acetyl-D-galactosamine (R12963, EC 3.2.1.52). Catalysed by hexosaminidase: TIA1EST1_00320.
Cys-Gly <=> Glycine + L-Cysteine. Cys-Gly + H2O <=> L-Cysteine + Glycine (R00899, EC 3.4.11.1, 3.4.11.2). Catalysed by leucyl aminopeptidase: TIA1EST1_03500; aminopeptidase N: TIA1EST1_07965, TIA1EST1_09770.
R-S-Cysteinylglycine <=> S-Substituted L-cysteine. R-S-Cysteinylglycine + H2O <=> S-Substituted L-cysteine + Glycine (R04951, EC 3.4.11.1, 3.4.11.2). Catalysed by leucyl aminopeptidase: TIA1EST1_03500; aminopeptidase N: TIA1EST1_07965, TIA1EST1_09770.
Peptide <=> L-Proline. Peptide + H2O <=> L-Proline + Peptide (R00135, EC 3.4.11.5). Catalysed by proline iminopeptidase: TIA1EST1_04575.
4-Hydroxy-2-oxoglutarate <=> Glyoxylate. 4-Hydroxy-2-oxoglutarate <=> Pyruvate + Glyoxylate (R00470, EC 4.1.3.42). Catalysed by 2-dehydro-3-deoxyphosphogluconate aldolase / (4S)-4-hydroxy-2-oxoglutarate aldolase: TIA1EST1_01860, TIA1EST1_10450.
L-Asparagine <=> L-Aspartate. L-Asparagine + H2O <=> L-Aspartate + Ammonia (R00485, EC 3.5.1.1). Catalysed by L-asparaginase: TIA1EST1_01840.
ITP <=> IMP. ITP + H2O <=> IMP + Diphosphate (R00720, EC 3.6.1.66). Catalysed by XTP/dITP diphosphohydrolase: TIA1EST1_08250.
ITP <=> IDP. ATP + IDP <=> ADP + ITP (R00722, EC 2.7.4.6). Catalysed by nucleoside-diphosphate kinase: TIA1EST1_04105.
Ethanol <=> Acetaldehyde. Ethanol + NADP+ <=> Acetaldehyde + NADPH + H+ (R00746, EC 1.1.1.2). Catalysed by alcohol dehydrogenase (NADP+): TIA1EST1_05285.
D-Sorbitol <=> D-Fructose. D-Sorbitol + NAD+ <=> D-Fructose + NADH + H+ (R00875, EC 1.1.1.14). Catalysed by L-iditol 2-dehydrogenase: TIA1EST1_03135, TIA1EST1_04520.
Dolichyl phosphate D-mannose <=> GDP-mannose + Dolichyl phosphate. GDP-mannose + Dolichyl phosphate <=> GDP + Dolichyl phosphate D-mannose (R01009, EC 2.4.1.83). Catalysed by dolichol-phosphate mannosyltransferase: TIA1EST1_06040.
D-Ribose <=> D-Ribose 5-phosphate. ATP + D-Ribose <=> ADP + D-Ribose 5-phosphate (R01051, EC 2.7.1.15). Catalysed by ribokinase: TIA1EST1_00085, TIA1EST1_05985.
Cob(I)alamin <=> Cobamide coenzyme. ATP + Cob(I)alamin <=> Triphosphate + Cobamide coenzyme (R01492, EC 2.5.1.17). Catalysed by cob(I)alamin adenosyltransferase: TIA1EST1_06115; cob(I)alamin adenosyltransferase: TIA1EST1_02155.
Deoxycytidine <=> dCMP. dCMP + H2O <=> Deoxycytidine + Orthophosphate (R01664, EC 3.1.3.5). Catalysed by 5'-nucleotidase: TIA1EST1_09635.
(R)-S-Lactoylglutathione <=> (R)-Lactate. (R)-S-Lactoylglutathione + H2O <=> Glutathione + (R)-Lactate (R01736, EC 3.1.2.6). Catalysed by hydroxyacylglutathione hydrolase: TIA1EST1_05760.
D-Glucosamine <=> D-Glucosamine 6-phosphate. ATP + D-Glucosamine <=> ADP + D-Glucosamine 6-phosphate (R01961, EC 2.7.1.8). Catalysed by glucosamine kinase: TIA1EST1_05635.
Nicotinamide-beta-riboside <=> Nicotinamide. Nicotinamide-beta-riboside + Orthophosphate <=> Nicotinamide + alpha-D-Ribose 1-phosphate (R02294, EC 2.4.2.1). Catalysed by purine-nucleoside phosphorylase: TIA1EST1_08500.
Nicotinamide-beta-riboside <=> Nicotinamide D-ribonucleotide. Nicotinamide D-ribonucleotide + H2O <=> Nicotinamide-beta-riboside + Orthophosphate (R02323, EC 3.1.3.5). Catalysed by 5'-nucleotidase: TIA1EST1_09635.
Nicotinamide D-ribonucleotide <=> NAD+. NAD+ + H2O <=> AMP + Nicotinamide D-ribonucleotide (R00103, EC 3.6.1.22). Catalysed by NAD+ diphosphatase: TIA1EST1_06550.
Nicotinamide D-ribonucleotide <=> NAD+. ATP + Nicotinamide D-ribonucleotide <=> Diphosphate + NAD+ (R00137, EC 2.7.7.18). Catalysed by nicotinate-nucleotide adenylyltransferase: TIA1EST1_04165.
Nicotinamide D-ribonucleotide <=> Nicotinate D-ribonucleotide. Nicotinamide D-ribonucleotide + H2O <=> Nicotinate D-ribonucleotide + Ammonia (R02322, EC 3.5.1.42). Catalysed by nicotinamide-nucleotide amidase: TIA1EST1_04950.
Deoxycytidine <=> Deoxyuridine. Deoxycytidine + H2O <=> Deoxyuridine + Ammonia (R02485, EC 3.5.4.5). Catalysed by cytidine deaminase: TIA1EST1_08540.
Deoxyuridine <=> dUMP. ATP + Deoxyuridine <=> ADP + dUMP (R02099, EC 2.7.1.21). Catalysed by thymidine kinase: TIA1EST1_05150.
Deoxyuridine <=> dUMP. dUMP + H2O <=> Deoxyuridine + Orthophosphate (R02102, EC 3.1.3.5). Catalysed by 5'-nucleotidase: TIA1EST1_09635.
Deoxyuridine <=> Uracil. Deoxyuridine + Orthophosphate <=> Uracil + 2-Deoxy-D-ribose 1-phosphate (R02484, EC 2.4.2.4, 2.4.2.1). Catalysed by thymidine phosphorylase: TIA1EST1_06820; purine-nucleoside phosphorylase: TIA1EST1_08500.
Mannitol <=> D-Mannitol 1-phosphate. Protein N(pi)-phospho-L-histidine + Mannitol <=> Protein histidine + D-Mannitol 1-phosphate (R02704, EC 2.7.1.197). Catalysed by mannitol PTS system EIICBA or EIICB component: TIA1EST1_04525.
beta-D-Fructose 6-phosphate <=> alpha-D-Glucose 6-phosphate. alpha-D-Glucose 6-phosphate <=> beta-D-Fructose 6-phosphate (R02740, EC 5.3.1.9). Catalysed by glucose-6-phosphate isomerase: TIA1EST1_10440.
2-Deoxy-D-ribose 5-phosphate <=> D-Glyceraldehyde 3-phosphate. 2-Deoxy-D-ribose 5-phosphate <=> D-Glyceraldehyde 3-phosphate + Acetaldehyde (R01066, EC 4.1.2.4). Catalysed by deoxyribose-phosphate aldolase: TIA1EST1_06000, TIA1EST1_10090.
2-Deoxy-D-ribose 5-phosphate <=> Deoxyribose. 2-Deoxy-D-ribose 5-phosphate + ADP <=> Deoxyribose + ATP (R02750, EC 2.7.1.15). Catalysed by ribokinase: TIA1EST1_00085, TIA1EST1_05985.
3-Oxoacyl-[acyl-carrier protein] <=> (3R)-3-Hydroxyacyl-[acyl-carrier protein]. (3R)-3-Hydroxyacyl-[acyl-carrier protein] + NADP+ <=> 3-Oxoacyl-[acyl-carrier protein] + NADPH + H+ (R02767, EC 1.1.1.100). Catalysed by 3-oxoacyl-[acyl-carrier protein] reductase: TIA1EST1_08930.
UDP-N-acetylmuramoyl-L-alanine <=> UDP-N-acetylmuramoyl-L-alanyl-D-glutamate. ATP + UDP-N-acetylmuramoyl-L-alanine + D-Glutamate <=> ADP + Orthophosphate + UDP-N-acetylmuramoyl-L-alanyl-D-glutamate (R02783, EC 6.3.2.9). Catalysed by UDP-N-acetylmuramoylalanine--D-glutamate ligase: murD (TIA1EST1_03820).
UDP-N-acetylmuramoyl-L-alanyl-gamma-D-glutamyl-L-lysine <=> UDPMurNAc(oyl-L-Ala-D-gamma-Glu-L-Lys-D-Ala-D-Ala). ATP + UDP-N-acetylmuramoyl-L-alanyl-gamma-D-glutamyl-L-lysine + D-Alanyl-D-alanine <=> ADP + Orthophosphate + UDPMurNAc(oyl-L-Ala-D-gamma-Glu-L-Lys-D-Ala-D-Ala) (R04573, EC 6.3.2.10). Catalysed by UDP-N-acetylmuramoyl-tripeptide--D-alanyl-D-alanine ligase: TIA1EST1_03810.
UDPMurNAc(oyl-L-Ala-D-gamma-Glu-L-Lys-D-Ala-D-Ala) <=> MurAc(oyl-L-Ala-D-gamma-Glu-L-Lys-D-Ala-D-Ala)-diphospho-undecaprenol. UDPMurNAc(oyl-L-Ala-D-gamma-Glu-L-Lys-D-Ala-D-Ala) + di-trans,poly-cis-Undecaprenyl phosphate <=> UMP + MurAc(oyl-L-Ala-D-gamma-Glu-L-Lys-D-Ala-D-Ala)-diphospho-undecaprenol (R05629, EC 2.7.8.13). Catalysed by phospho-N-acetylmuramoyl-pentapeptide-transferase: TIA1EST1_03815.
MurAc(oyl-L-Ala-D-gamma-Glu-L-Lys-D-Ala-D-Ala)-diphospho-undecaprenol <=> Undecaprenyl-diphospho-N-acetylmuramoyl-(N-acetylglucosamine)-L-alanyl-gamma-D-glutamyl-L-lysyl-D-alanyl-D-alanine. MurAc(oyl-L-Ala-D-gamma-Glu-L-Lys-D-Ala-D-Ala)-diphospho-undecaprenol + UDP-N-acetyl-alpha-D-glucosamine <=> Undecaprenyl-diphospho-N-acetylmuramoyl-(N-acetylglucosamine)-L-alanyl-gamma-D-glutamyl-L-lysyl-D-alanyl-D-alanine + UDP (R05662, EC 2.4.1.227). Catalysed by UDP-N-acetylglucosamine--N-acetylmuramyl-(pentapeptide) pyrophosphoryl-undecaprenol N-acetylglucosamine transferase: TIA1EST1_03830.
Undecaprenyl-diphospho-N-acetylmuramoyl-(N-acetylglucosamine)-L-alanyl-gamma-D-glutamyl-L-lysyl-D-alanyl-D-alanine <=> Undecaprenyl-diphospho-N-acetylmuramoyl-(N-acetylglucosamine)-L-alanyl-D-isoglutaminyl-L-lysyl-D-alanyl-D-alanine. ATP + Undecaprenyl-diphospho-N-acetylmuramoyl-(N-acetylglucosamine)-L-alanyl-gamma-D-glutamyl-L-lysyl-D-alanyl-D-alanine + Ammonia <=> ADP + Orthophosphate + Undecaprenyl-diphospho-N-acetylmuramoyl-(N-acetylglucosamine)-L-alanyl-D-isoglutaminyl-L-lysyl-D-alanyl-D-alanine (R05030, EC 6.3.5.13). Catalysed by lipid II isoglutaminyl synthase (glutamine-hydrolysing): TIA1EST1_08135; lipid II isoglutaminyl synthase (glutamine-hydrolysing): TIA1EST1_08130.
XTP <=> Xanthosine 5'-phosphate. XTP + H2O <=> Xanthosine 5'-phosphate + Diphosphate (R02720, EC 3.6.1.66). Catalysed by XTP/dITP diphosphohydrolase: TIA1EST1_08250.
Pantetheine <=> Pantetheine 4'-phosphate. ATP + Pantetheine <=> ADP + Pantetheine 4'-phosphate (R02971, EC 2.7.1.33). Catalysed by type I pantothenate kinase: TIA1EST1_08865.
3-Mercaptolactate <=> Mercaptopyruvate. 3-Mercaptolactate + NAD+ <=> Mercaptopyruvate + NADH + H+ (R03104, EC 1.1.1.27). Catalysed by L-lactate dehydrogenase: TIA1EST1_00060, TIA1EST1_04360, TIA1EST1_09625.
UDP-N-acetylmuramoyl-L-alanine <=> UDP-N-acetylmuramate. ATP + UDP-N-acetylmuramate + L-Alanine <=> ADP + Orthophosphate + UDP-N-acetylmuramoyl-L-alanine (R03193, EC 6.3.2.8). Catalysed by UDP-N-acetylmuramate--alanine ligase: TIA1EST1_03835.
2',3'-Cyclic AMP <=> 3'-AMP. 2',3'-Cyclic AMP + H2O <=> 3'-AMP (R03537, EC 3.1.4.16). Catalysed by 2',3'-cyclic-nucleotide 2'-phosphodiesterase / 3'-nucleotidase: TIA1EST1_09200.
3'-AMP <=> Adenosine. 3'-AMP + H2O <=> Adenosine + Orthophosphate (R01562, EC 3.1.3.6). Catalysed by 2',3'-cyclic-nucleotide 2'-phosphodiesterase / 3'-nucleotidase: TIA1EST1_09200.
2',3'-Cyclic UMP <=> 3'-UMP. 2',3'-Cyclic UMP + H2O <=> 3'-UMP (R03538, EC 3.1.4.16). Catalysed by 2',3'-cyclic-nucleotide 2'-phosphodiesterase / 3'-nucleotidase: TIA1EST1_09200.
3'-UMP <=> Uridine. 3'-UMP + H2O <=> Uridine + Orthophosphate (R01877, EC 3.1.3.6). Catalysed by 2',3'-cyclic-nucleotide 2'-phosphodiesterase / 3'-nucleotidase: TIA1EST1_09200.
Carbamate <=> Carbamoyl phosphate. ATP + Carbamate <=> ADP + Carbamoyl phosphate (R01395, EC 2.7.2.2, 6.3.5.5). Catalysed by carbamate kinase: TIA1EST1_02975; carbamoyl-phosphate synthase large subunit: TIA1EST1_04910; carbamoyl-phosphate synthase small subunit: TIA1EST1_04905.
D-Allose 6-phosphate <=> D-Allulose 6-phosphate (R09030, EC 5.3.1.6). Catalysed by ribose 5-phosphate isomerase B: TIA1EST1_07945, TIA1EST1_11455.
L-Selenocysteine <=> L-Alanine + Hydrogen selenide. L-Selenocysteine + Reduced acceptor <=> Hydrogen selenide + L-Alanine + Acceptor (R03599, EC 4.4.1.16). Catalysed by cysteine desulfurase / selenocysteine lyase: TIA1EST1_07740.
Glutaminyl-tRNA <=> L-Glutamine. ATP + L-Glutamine + tRNA(Gln) <=> AMP + Diphosphate + Glutaminyl-tRNA (R03652, EC 6.1.1.18). Catalysed by glutaminyl-tRNA synthetase: TIA1EST1_09185.
Glutaminyl-tRNA <=> L-Glutamyl-tRNA(Gln). Glutaminyl-tRNA + L-Glutamate + Orthophosphate + ADP <=> L-Glutamyl-tRNA(Gln) + L-Glutamine + ATP + H2O (R03905, EC 6.3.5.7). Catalysed by aspartyl-tRNA(Asn)/glutamyl-tRNA(Gln) amidotransferase subunit A: TIA1EST1_05535; aspartyl-tRNA(Asn)/glutamyl-tRNA(Gln) amidotransferase subunit B: TIA1EST1_05540; aspartyl-tRNA(Asn)/glutamyl-tRNA(Gln) amidotransferase subunit C: TIA1EST1_05530.
2',3'-Cyclic CMP <=> 3'-CMP. 2',3'-Cyclic CMP + H2O <=> 3'-CMP (R03929, EC 3.1.4.16). Catalysed by 2',3'-cyclic-nucleotide 2'-phosphodiesterase / 3'-nucleotidase: TIA1EST1_09200.
3'-CMP <=> Cytidine. 3'-CMP + H2O <=> Cytidine + Orthophosphate (R02370, EC 3.1.3.6). Catalysed by 2',3'-cyclic-nucleotide 2'-phosphodiesterase / 3'-nucleotidase: TIA1EST1_09200.
Globoside <=> alpha-D-Galactosyl-(1->4)-beta-D-galactosyl-(1->4)-beta-D-glucosyl-(1<->1)-ceramide. alpha-D-Galactosyl-(1->4)-beta-D-galactosyl-(1->4)-beta-D-glucosyl-(1<->1)-ceramide + N-Acetyl-D-galactosamine <=> Globoside + H2O (R04184, EC 3.2.1.52). Catalysed by hexosaminidase: TIA1EST1_00320.
N-Acetyl-D-galactosaminyl-(N-acetylneuraminyl)-D-galactosyl-D-glucosylceramide <=> GM3. N-Acetyl-D-galactosaminyl-(N-acetylneuraminyl)-D-galactosyl-D-glucosylceramide + H2O <=> GM3 + N-Acetyl-D-galactosamine (R04586, EC 3.2.1.52). Catalysed by hexosaminidase: TIA1EST1_00320.
GM3 <=> Lactosylceramide. Lactosylceramide + N-Acetylneuraminate <=> GM3 + H2O (R03491, EC 3.2.1.18). Catalysed by sialidase-1: TIA1EST1_03440, TIA1EST1_03445, TIA1EST1_07805.
Phenylpropanoate <=> trans-Cinnamate. Phenylpropanoate + NAD+ <=> trans-Cinnamate + NADH + H+ (R02252, EC 1.3.1.31). Catalysed by 2-enoate reductase: TIA1EST1_07725.
L-Selenomethionine <=> Selenomethionyl-tRNA(Met). ATP + L-Selenomethionine + tRNA(Met) <=> AMP + Diphosphate + Selenomethionyl-tRNA(Met) (R04773, EC 6.1.1.10). Catalysed by methionyl-tRNA synthetase: TIA1EST1_08530.
D-Urobilinogen <=> Bilirubin beta-diglucuronide. Bilirubin beta-diglucuronide + 2 H2O + 3 Reduced acceptor <=> D-Urobilinogen + 2 D-Glucuronate + 3 Acceptor (R04979, EC 3.2.1.31). Catalysed by beta-glucuronidase: TIA1EST1_11505.
GA2 <=> Lactosylceramide. GA2 + H2O <=> Lactosylceramide + N-Acetyl-D-galactosamine (R03492, EC 3.2.1.52). Catalysed by hexosaminidase: TIA1EST1_00320.
2',3'-Cyclic GMP <=> Guanosine 3'-phosphate. 2',3'-Cyclic GMP + H2O <=> Guanosine 3'-phosphate (R05135, EC 3.1.4.16). Catalysed by 2',3'-cyclic-nucleotide 2'-phosphodiesterase / 3'-nucleotidase: TIA1EST1_09200.
Guanosine 3'-phosphate <=> Guanosine. Guanosine 3'-phosphate + H2O <=> Guanosine + Orthophosphate (R02148, EC 3.1.3.6). Catalysed by 2',3'-cyclic-nucleotide 2'-phosphodiesterase / 3'-nucleotidase: TIA1EST1_09200.
Cobalt-precorrin 3 <=> Cobalt-precorrin 4. Cobalt-precorrin 3 + S-Adenosyl-L-methionine <=> Cobalt-precorrin 4 + S-Adenosyl-L-homocysteine (R05809, EC 2.1.1.131). Catalysed by cobalt-precorrin 5A hydrolase / cobalt-factor III methyltransferase / precorrin-3B C17-methyltransferase: TIA1EST1_02080.
D-Sorbitol <=> Sorbitol 6-phosphate. Protein N(pi)-phospho-L-histidine + D-Sorbitol <=> Protein histidine + Sorbitol 6-phosphate (R05820, EC 2.7.1.198). Catalysed by glucitol/sorbitol PTS system EIIA component: TIA1EST1_01780, TIA1EST1_07455; glucitol/sorbitol PTS system EIIB component: TIA1EST1_07450; glucitol/sorbitol PTS system EIIC component: srlA (TIA1EST1_07445).
1D-chiro-Inositol <=> 1-Keto-D-chiro-inositol. 1D-chiro-Inositol + NAD+ <=> 1-Keto-D-chiro-inositol + NADH + H+ (R09951, EC 1.1.1.369). Catalysed by myo-inositol 2-dehydrogenase / D-chiro-inositol 1-dehydrogenase: TIA1EST1_02330.
(S)-2-Aminobutanoate <=> 2-Oxobutanoate. (S)-2-Aminobutanoate + 2-Oxoglutarate <=> 2-Oxobutanoate + L-Glutamate (R10991, EC 2.6.1.42). Catalysed by branched-chain amino acid aminotransferase: TIA1EST1_06825.
Acyl-[acyl-carrier protein] + Malonyl-[acyl-carrier protein] <=> 3-Oxoacyl-[acyl-carrier protein] + CO2 + Acyl-carrier protein (R02768, EC 2.3.1.179). Catalysed by 3-oxoacyl-[acyl-carrier-protein] synthase II: TIA1EST1_04820.

Other genes on the map
TIA1EST1_06140: F0F1 ATP synthase subunit alpha [K02111; EC 7.1.2.2, 7.2.2.1]
TIA1EST1_06130: ATP synthase subunit beta [K02112; EC 7.1.2.2, 7.2.2.1]
TIA1EST1_03540: cytochrome C oxidase subunit I [K02274; EC 7.1.1.9]
TIA1EST1_03535: cytochrome B561 [K02275; EC 7.1.1.9]
TIA1EST1_03600: cytochrome B561 [K02276; EC 7.1.1.9]
TIA1EST1_02365: glucosamine-6-phosphate deaminase [K02564; EC 3.5.99.6]
TIA1EST1_03800: cell division protein FtsI [K03587; EC 3.4.16.4]
TIA1EST1_00770: NADH dehydrogenase [K03885; EC 1.6.5.9]
TIA1EST1_03595: cystathionine beta-lyase [K03889; EC 7.1.1.8]
TIA1EST1_03590: ubiquinol-cytochrome C reductase [K03890; EC 7.1.1.8]
TIA1EST1_03585: menaquinol-cytochrome C reductase cytochrome b subunit [K03891; EC 7.1.1.8]
TIA1EST1_01315: D-alanyl-D-alanine carboxypeptidase [K07259; EC 3.4.16.4, 3.4.21.-]
TIA1EST1_05605: beta-lactamase [K21469; EC 3.4.16.4]
TIA1EST1_03545: cytochrome C oxidase subunit IV [K27109; EC 7.1.1.9]

Modules complete in this genome
Serine biosynthesis, glycerate-3P => serine (M00020)
C10-C20 isoprenoid biosynthesis, bacteria (M00364)
C10-C20 isoprenoid biosynthesis, archaea (M00365)
Histidine biosynthesis, PRPP => histidine (M00026)
Ornithine biosynthesis, glutamate => ornithine (M00028)
De novo purine biosynthesis, PRPP + glutamine => IMP (M00048)
Adenine ribonucleotide biosynthesis, IMP => ADP,ATP (M00049)
Guanine ribonucleotide biosynthesis, IMP => GDP,GTP (M00050)
Pyrimidine ribonucleotide biosynthesis, UMP => UDP/UTP,CDP/CTP (M00052)
Deoxyribonucleotide biosynthesis, ADP/GDP/CDP/UDP => dATP/dGTP/dCTP/dUTP (M00053)
beta-Oxidation, acyl-CoA synthesis (M00086)
Glucuronate degradation, glucuronate => pyruvate + glyceraldehyde-3P (M00061)
C1-unit interconversion, prokaryotes (M00140)
NADH:quinone oxidoreductase, prokaryotes (M00144)
Citrate cycle, first carbon oxidation, oxaloacetate => 2-oxoglutarate (M00010)
Citrate cycle, second carbon oxidation, 2-oxoglutarate => oxaloacetate (M00011)
Glycolysis, core module involving three-carbon compounds (M00002)
Pentose phosphate pathway (Pentose phosphate cycle) (M00004)
PRPP biosynthesis, ribose-5P => PRPP (M00005)
Pentose phosphate pathway, oxidative phase, glucose-6P => ribulose-5P (M00006)
Glycolysis (Embden-Meyerhof pathway), glucose => pyruvate (M00001)
Pentose phosphate pathway, non-oxidative phase, fructose-6P => ribose-5P (M00007)
Citrate cycle (TCA cycle, Krebs cycle) (M00009)
Proline biosynthesis, glutamate => proline (M00015)
Lysine biosynthesis, succinyl-DAP pathway, aspartate => lysine (M00016)
Threonine biosynthesis, aspartate => homoserine => threonine (M00018)
Coenzyme A biosynthesis, pantothenate => CoA (M00120)
Biotin biosynthesis, pimeloyl-ACP/CoA => biotin (M00123)
C5 isoprenoid biosynthesis, non-mevalonate pathway (M00096)
Cytochrome bc1 complex respiratory unit (M00151)
Cytochrome c oxidase, prokaryotes (M00155)
UDP-Glc biosynthesis, Glc => UDP-Glc (M00549)
Glycine cleavage system (M00621)
F-type ATPase, prokaryotes and chloroplasts (M00157)
Biotin biosynthesis, BioW pathway, pimelate => pimeloyl-CoA => biotin (M00577)
Pyruvate oxidation, pyruvate => acetyl-CoA (M00307)
Arginine biosynthesis, ornithine => arginine (M00844)
Glycogen degradation, glycogen => glucose-6P (M00855)
Lipoic acid biosynthesis, plants and bacteria, octanoyl-ACP => dihydrolipoyl-E2/H (M00881)
Pyrimidine deoxyribonucleotide biosynthesis, UDP => dTTP (M00938)
Proline degradation, proline => glutamate (M00970)
UDP-GlcNAc biosynthesis, prokaryotes, Fru-6P => UDP-GlcNAc (M00909)
Pyridoxal phosphate biosynthesis, R5P + glyceraldehyde-3P + glutamine => pyridoxal-P (M00916)
Thiamine salvage pathway, HMP/HET => TMP (M00899)
UDP-MurNAc biosynthesis, Fru-6P => UDP-MurNAc (M00995)
GDP-Man biosynthesis, Fru-6P => GDP-Man (M01000)

Related pathways
Glycolysis / Gluconeogenesis; Citrate cycle (TCA cycle); Pentose phosphate pathway; Pentose and glucuronate interconversions; Fructose and mannose metabolism; Galactose metabolism; Ascorbate and aldarate metabolism; Fatty acid biosynthesis; Mycolic acid biosynthesis; Ubiquinone and other terpenoid-quinone biosynthesis; Oxidative phosphorylation; Arginine biosynthesis; Purine metabolism; Pyrimidine metabolism; Alanine, aspartate and glutamate metabolism; Glycine, serine and threonine metabolism; Monobactam biosynthesis; Cysteine and methionine metabolism; Valine, leucine and isoleucine degradation; Valine, leucine and isoleucine biosynthesis; Lysine biosynthesis; Lysine degradation; Arginine and proline metabolism; Carbapenem biosynthesis; Histidine metabolism; Tyrosine metabolism; Phenylalanine metabolism; Tryptophan metabolism; Phenylalanine, tyrosine and tryptophan biosynthesis; Novobiocin biosynthesis; Taurine and hypotaurine metabolism; Selenocompound metabolism; Cyanoamino acid metabolism; D-Amino acid metabolism; Glutathione metabolism; Starch and sucrose metabolism; Other glycan degradation; Other types of O-glycan biosynthesis; Mannose type O-glycan biosynthesis; Amino sugar and nucleotide sugar metabolism; Streptomycin biosynthesis; Biosynthesis of various nucleotide sugars; O-Antigen repeat unit biosynthesis; Exopolysaccharide biosynthesis; Peptidoglycan biosynthesis; Teichoic acid biosynthesis; Glycerolipid metabolism; Inositol phosphate metabolism; Glycerophospholipid metabolism; Sphingolipid metabolism; Pyruvate metabolism; Glyoxylate and dicarboxylate metabolism; Propanoate metabolism; Butanoate metabolism; C5-Branched dibasic acid metabolism; One carbon pool by folate; Methane metabolism; Carbon fixation by Calvin cycle; Other carbon fixation pathways; Thiamine metabolism; Riboflavin metabolism; Vitamin B6 metabolism; Nicotinate and nicotinamide metabolism; Pantothenate and CoA biosynthesis; Biotin metabolism; Lipoic acid metabolism; Folate biosynthesis; Porphyrin metabolism; Terpenoid backbone biosynthesis; Nitrogen metabolism; Sulfur metabolism
